One subsystem of Listeria_monocytogenes_SLCC_2540 (opencobra/cobratoolbox), a genome-scale metabolic model of Listeria monocytogenes: 33 reactions and 22 genes.

reaction | equation | compartment | EC | gene rule | PMID
Cobinamide adenyltransferase | H+ + ATP + Cobinamide <-> Adenosyl cobinamide + triphosphate(5-) | cytosol | 2.5.1.17 | 879089.6.peg.1148 or 879089.6.peg.1193 | -
Adenosyl cobinamide kinase | ATP + Adenosyl cobinamide -> H+ + Adenosyl cobinamide phosphate + ADP | cytosol | 2.7.1.156 | 879089.6.peg.1130 | -
Adenosyl cobinamide phosphate guanyltransferase | H+ + Adenosyl cobinamide phosphate + GTP -> Diphosphate + Adenosine-GDP-cobinamide | cytosol | 2.7.7.62 | 879089.6.peg.1130 | -
Adenosylcobalamin 5-phosphate synthase | Adenosine-GDP-cobinamide + N1-(alpha-D-ribosyl)-5,6-dimethylbenzimidazole -> H+ + Adenosylcobalamin + GMP | cytosol | 2.7.8.26 | 879089.6.peg.1131 | -
cob(I)alamin adenosyltransferase | H+ + ATP + Cob(I)alamin <-> triphosphate(5-) + Adenosylcobalamin | cytosol | 2.5.1.17 | 879089.6.peg.1148 or 879089.6.peg.1193 | -
Adenosyl cobinamide kinase (GTP) | GTP + Adenosyl cobinamide -> H+ + Adenosyl cobinamide phosphate + GDP | cytosol | - | 879089.6.peg.1130 | -
NADH cobIIalamin oxidoreductase | H+ + NAD+ + 2 Cob(I)alamin <-> NADH + 2 Cob(II)alamin | cytosol | - | 879089.6.peg.1125 | -
cob(I)yrinic acid a,c-diamide adenosyltransferase | H+ + ATP + Cob(I)yrinate a,c diamide -> Adenosyl cobyrinate diamide + triphosphate(5-) | cytosol | 2.5.1.17 | 879089.6.peg.1148 or 879089.6.peg.1193 | -
adenosylcobyric acid synthase (glutamine-hydrolysing) | 4 H2O + 4 ATP + 4 L-glutamine + Adenosyl cobyrinate diamide -> 4 H+ + 4 phosphate + 4 L-glutamate(1-) + 4 ADP + adenosyl-cobyric acid | cytosol | 6.3.5.10 | 879089.6.peg.1192 | -
adenosylcobinamide-phosphate synthase | ATP + adenosyl-cobyric acid + 1-Aminopropan-2-ol -> H+ + phosphate + ADP + Adenosyl cobinamide | cytosol | 6.3.1.10 | 879089.6.peg.1176 | -
adenosylcobinamide-phosphate synthase | ATP + adenosyl-cobyric acid + D-1-Aminopropan-2-ol O-phosphate -> H+ + phosphate + Adenosyl cobinamide phosphate + ADP | cytosol | 6.3.1.10 | 879089.6.peg.1176 | -
L threonine kinase | ATP + L-threonine -> H+ + ADP + L-Threonine O-3-phosphate | cytosol | 2.7.1.177 | 879089.6.peg.1154 | -
threonine-phosphate decarboxylase | H+ + L-Threonine O-3-phosphate -> CO2 + D-1-Aminopropan-2-ol O-phosphate | cytosol | - | 879089.6.peg.1153 | -
precorrin-3B C17-methyltransferase | S-Adenosyl-L-methionine + Precorrin 3B -> 3 H+ + S-Adenosyl-L-homocysteine + Precorrin 4 | cytosol | 2.1.1.131 | 879089.6.peg.1183 | -
precorrin-4 C11-methyltransferase | S-Adenosyl-L-methionine + Precorrin 4 -> H+ + S-Adenosyl-L-homocysteine + Precorrin 5 | cytosol | 2.1.1.133 | 879089.6.peg.1181 | -
precorrin-6A reductase | H+ + NADPH + Precorrin 6A -> NADP+ + Precorrin 6B | cytosol | 1.3.1.54 | 879089.6.peg.1184 | -
precorrin-6Y C5,15-methyltransferase (decarboxylating) | 2 S-Adenosyl-L-methionine + Precorrin 6B -> 2 H+ + CO2 + 2 S-Adenosyl-L-homocysteine + Precorrin 8 | cytosol | 2.1.1.132 | 879089.6.peg.1179 or 879089.6.peg.1180 | -
precorrin-8X methylmutase | H+ + Precorrin 8 -> Hydrogenobyrinate | cytosol | 5.4.99.61 | 879089.6.peg.1177 | -
Hydrogenobyrinate  <=> Hydrogenobyrinate a,c diamide | H2O + 2 ATP + 2 L-glutamine + Hydrogenobyrinate -> H+ + Diphosphate + 2 L-glutamate(1-) + 2 ADP + Hydrogenobyrinate a,c diamide | cytosol | - | 879089.6.peg.1175 | -
alpha-ribazole 5-phosphate phosphatase | H2O + N1-(5-Phospho-alpha-D-ribosyl)-5,6-dimethylbenzimidazole -> phosphate + N1-(alpha-D-ribosyl)-5,6-dimethylbenzimidazole | cytosol | 3.1.3.73 | 879089.6.peg.1132 | -
uroporphyrinogen methyltransferase | 2 S-Adenosyl-L-methionine + Uroporphyrinogen III -> H+ + 2 S-Adenosyl-L-homocysteine + dihydrosirohydrochlorin | cytosol | 2.1.1.107 | 879089.6.peg.1185 | -
precorrin-2 C20-methyltransferase | S-Adenosyl-L-methionine + dihydrosirohydrochlorin -> H+ + S-Adenosyl-L-homocysteine + Precorrin 3 A | cytosol | 2.1.1.130 | 879089.6.peg.1187 | -
sirohydrochlorin dehydrogenase (NAD) | NAD+ + dihydrosirohydrochlorin -> H+ + NADH + sirohydrochlorin | cytosol | 1.3.1.76 | 879089.6.peg.1185 or 879089.6.peg.1124 | -
sirohydrochlorin cobaltochelatase, irreversible | Co2+ + sirohydrochlorin -> H+ + cobalt-precorrin 2 | cytosol | - | 879089.6.peg.1186 | -
precorrin-2 C20-methyltransferase | S-Adenosyl-L-methionine + cobalt-precorrin 2 -> H+ + S-Adenosyl-L-homocysteine + cobalt-precorrin 3 | cytosol | 2.1.1.151 | 879089.6.peg.1187 | -
precorrin-3B C17-methyltransferase | S-Adenosyl-L-methionine + cobalt-precorrin 3 -> S-Adenosyl-L-homocysteine + cobalt-precorrin 4 | cytosol | 2.1.1.131 | 879089.6.peg.1183 | -
precorrin-4 C11-methyltransferase | S-Adenosyl-L-methionine + cobalt-precorrin 4 -> H+ + S-Adenosyl-L-homocysteine + cobalt-precorrin 5 | cytosol | 2.1.1.133 | 879089.6.peg.1181 | -
precorrin-5 C1-methyltransferase | H2O + S-Adenosyl-L-methionine + cobalt-precorrin 5 -> H+ + S-Adenosyl-L-homocysteine + acetaldehyde + cobalt-precorrin 6 | cytosol | 2.1.1.- | 879089.6.peg.1182 | -
precorrin-6A reductase | H+ + NADPH + cobalt-precorrin 6 -> NADP+ + cobalt-dihydro-precorrin 6 | cytosol | 1.3.1.54 | 879089.6.peg.1184 | -
precorrin-6Y C5,15-methyltransferase (decarboxylating) | 2 S-Adenosyl-L-methionine + cobalt-dihydro-precorrin 6 -> H+ + CO2 + 2 S-Adenosyl-L-homocysteine + cobalt-precorrin 8 | cytosol | 2.1.1.132 | 879089.6.peg.1180 | -
precorrin-8X methylmutase | cobalt-precorrin 8 <-> Cobyrinate | cytosol | 5.4.99.60 | 879089.6.peg.1177 | -
Cob(II)yrinate a,c-diamide synthase (glutamine-hydrolysing) | H2O + 2 ATP + 2 L-glutamine + Cobyrinate -> H+ + Diphosphate + 2 L-glutamate(1-) + 2 ADP + Cob(II)yrinate a,c diamide | cytosol | - | 879089.6.peg.1175 | -
sirohydrochlorin ferrochelatase | Fe2+ + sirohydrochlorin -> 3 H+ + Siroheme | cytosol | 4.99.1.4 | - | -

Subsystem: Vitamin B12 metabolism